Pathway: Degradation of aromatic compounds - Dickeya chrysanthemi
KEGG pathway dze01220
Organism: Dickeya chrysanthemi (Prokaryotes > Bacteria > Enterobacteria > Dickeya)
Derived from the reference map by orthology, which does not show that the pathway is active here.
Only part of this genome's gene assignments is listed here.
Class: Pathway map

[Reactions]
* Acetaldehyde => Acetyl-CoA. Acetaldehyde + CoA + NAD+ <=> Acetyl-CoA + NADH + H+ (R00228, EC 1.2.1.10). Catalysed by acetaldehyde dehydrogenase / alcohol dehydrogenase: Dd1591_2197.
* 4-Hydroxyphenylacetate => 3,4-Dihydroxyphenylacetate. 4-Hydroxyphenylacetate + Oxygen + NADH + H+ <=> 3,4-Dihydroxyphenylacetate + NAD+ + H2O (R02698, EC 1.14.14.9). Catalysed by 4-hydroxyphenylacetate 3-monooxygenase: Dd1591_0652.
* 1-Hydroxymethylnaphthalene => 1-Naphthaldehyde. 1-Hydroxymethylnaphthalene + NAD+ <=> 1-Naphthaldehyde + NADH + H+ (R06917, EC 1.1.1.1). Catalysed by S-(hydroxymethyl)glutathione dehydrogenase / alcohol dehydrogenase: Dd1591_2411; acetaldehyde dehydrogenase / alcohol dehydrogenase: Dd1591_2197; alcohol dehydrogenase: Dd1591_1857.
* (2-Naphthyl)methanol => 2-Naphthaldehyde. (2-Naphthyl)methanol + NAD+ <=> 2-Naphthaldehyde + NADH + H+ (R06927, EC 1.1.1.1). Catalysed by S-(hydroxymethyl)glutathione dehydrogenase / alcohol dehydrogenase: Dd1591_2411; acetaldehyde dehydrogenase / alcohol dehydrogenase: Dd1591_2197; alcohol dehydrogenase: Dd1591_1857.
